One subsystem of AGORA2 Staphylococcus aureus subsp aureus 120, a genome-scale metabolic model of Staphylococcus aureus subsp aureus 120, version 2.01: 18 reactions and 3 genes.

1. Hydrolysis of L-alanyl-L-aspartate, EC 3.4.11.23
   L-alanyl-L-aspartate + H2O <-> L-alanine + L-aspartate  (cytosol)
   Genes: B703_RS0110435 or B703_RS0105690 or B703_RS0102685

2. Hydrolysis of L-alanyl-L-glutamine, EC 3.4.11.23
   L-alanyl-L-glutamine + H2O <-> L-alanine + L-glutamine  (cytosol)
   Genes: B703_RS0110435 or B703_RS0105690 or B703_RS0102685

3. Hydrolysis of L-alanyl-L-glutamate, EC 3.4.11.23
   L-alanyl-L-glutamate + H2O <-> L-alanine + L-glutamate  (cytosol)
   Genes: B703_RS0110435 or B703_RS0105690 or B703_RS0102685

4. Hydrolysis of L-alanylglycine, EC 3.4.11.23
   L-alanylglycine + H2O <-> L-alanine + Glycine  (cytosol)
   Genes: B703_RS0110435 or B703_RS0105690 or B703_RS0102685

5. Hydrolysis of L-alanyl-L-histidine, EC 3.4.11.23
   L-alanyl-L-histidine + H2O <-> L-alanine + L-histidine  (cytosol)
   Genes: B703_RS0110435 or B703_RS0105690 or B703_RS0102685

6. Hydrolysis of L-alanyl-L-leucine, EC 3.4.11.23
   L-alanyl-L-leucine + H2O <-> L-alanine + L-leucine  (cytosol)
   Genes: B703_RS0110435 or B703_RS0105690 or B703_RS0102685

7. Hydrolysis of L-alanyl-L-threonine, EC 3.4.11.23
   L-alanyl-L-threonine + H2O <-> L-alanine + L-threonine  (cytosol)
   Genes: B703_RS0110435 or B703_RS0105690 or B703_RS0102685

8. Hydrolysis of L-methionyl-L-alanine, EC 3.4.11.23
   H2O + L-methionyl-L-alanine <-> L-alanine + L-methionine  (cytosol)
   Genes: B703_RS0110435 or B703_RS0105690 or B703_RS0102685

9. Hydrolysis of Glycyl-L-methionine, EC 3.4.11.23
   Glycyl-L-methionine + H2O <-> Glycine + L-methionine  (cytosol)
   Genes: B703_RS0110435 or B703_RS0105690 or B703_RS0102685

10. Hydrolysis of Glycyl-L-asparagine, EC 3.4.11.23
   Glycyl-L-asparagine + H2O <-> L-asparagine + Glycine  (cytosol)
   Genes: B703_RS0110435 or B703_RS0105690 or B703_RS0102685

11. Hydrolysis of Glycyl-L-aspartate, EC 3.4.11.23
   Glycyl-L-aspartate + H2O <-> L-aspartate + Glycine  (cytosol)
   Genes: B703_RS0110435 or B703_RS0105690 or B703_RS0102685

12. Hydrolysis of Glycyl-L-glutamine, EC 3.4.11.23
   Glycyl-L-glutamine + H2O <-> L-glutamine + Glycine  (cytosol)
   Genes: B703_RS0110435 or B703_RS0105690 or B703_RS0102685

13. Hydrolysis of Glycyl-L-glutamate, EC 3.4.11.23
   Glycyl-L-glutamate + H2O <-> L-glutamate + Glycine  (cytosol)
   Genes: B703_RS0110435 or B703_RS0105690 or B703_RS0102685

14. Hydrolysis of Glycylleucine, EC 3.4.11.2
   Glycylleucine + H2O <-> Glycine + L-leucine  (cytosol)
   Genes: B703_RS0110435 or B703_RS0105690 or B703_RS0102685

15. Hydrolysis of Glycylphenylalanine, EC 3.4.11.2
   Glycylphenylalanine + H2O <-> Glycine + L-phenylalanine  (cytosol)
   Genes: B703_RS0110435 or B703_RS0105690 or B703_RS0102685

16. Hydrolysis of Prolylglycine, EC 3.4.13.18
   Glycylproline + H2O <-> Glycine + L-proline  (cytosol)
   Genes: B703_RS0110435 or B703_RS0105690 or B703_RS0102685

17. Hydrolysis of Glycyl-L-tyrosine, EC 3.4.11.23
   Glycyl-L-tyrosine + H2O <-> Glycine + L-tyrosine  (cytosol)
   Genes: B703_RS0110435 or B703_RS0105690 or B703_RS0102685

18. Gly-Cys aminopeptidase
   Gly-Cys + H2O -> L-cysteine + Glycine  (cytosol)
   Genes: B703_RS0110435 or B703_RS0105690 or B703_RS0102685

Genes: B703_RS0110435, B703_RS0105690, B703_RS0102685

Subsystem: Peptide metabolism